AGORA2 Acinetobacter haemolyticus TG21157: Sphingolipid metabolism
Organism: Acinetobacter haemolyticus TG21157
3 reactions and 1 gene.

1. Phosphatidate Phosphatase (HMR_0767), EC 3.1.3.4
   ceramide 1-phosphate(2-) + H2O -> N-acylsphingosine + phosphate  (cytosol)
   Genes: WP_017396708.1

2. Phosphatidate Phosphatase (HMR_0775), EC 3.1.3.4
   H2O + sphingosine 1-phosphate(1-) -> phosphate + sphingosine(1+)  (cytosol)
   Genes: WP_017396708.1

3. 3-Sn-Phosphatidate Phosphohydrolase Sphingolipid Metabolism (r0787), EC 3.1.3.4
   H2O + (2S,3R)-2-azaniumyl-3-hydroxyoctadecyl phosphate -> phosphate + sphinganine(1+)  (cytosol)
   Genes: WP_017396708.1